AGORA 1.03 Bacteroides sp. 9_1_42FAA: Peptide metabolism
Organism: Bacteroides sp. 9_1_42FAA
18 reactions and 6 genes.

1. Hydrolysis of L-alanyl-L-aspartate (ALAASP1c)
   L-alanyl-L-aspartate + H2O <-> L-alanine + L-aspartate(1-)  (cytosol)
   Genes: 457395.6.peg.1083 or 457395.6.peg.2322 or 457395.6.peg.2701 or 457395.6.peg.3388 or 457395.6.peg.3836 or 457395.6.peg.685 or 457395.6.peg.685

2. Hydrolysis of L-alanyl-L-glutamine (ALAGLN1c)
   L-alanyl-L-glutamine + H2O <-> L-alanine + L-glutamine  (cytosol)
   Genes: 457395.6.peg.1083 or 457395.6.peg.2322 or 457395.6.peg.2701 or 457395.6.peg.3388 or 457395.6.peg.3836 or 457395.6.peg.685 or 457395.6.peg.685

3. Hydrolysis of L-alanyl-L-glutamate (ALAGLU1c)
   L-alanyl-L-glutamate + H2O <-> L-alanine + L-glutamate(1-)  (cytosol)
   Genes: 457395.6.peg.1083 or 457395.6.peg.2322 or 457395.6.peg.2701 or 457395.6.peg.3388 or 457395.6.peg.3836 or 457395.6.peg.685 or 457395.6.peg.685

4. Hydrolysis of L-alanylglycine (ALAGLY1c)
   L-alanylglycine + H2O <-> L-alanine + Glycine  (cytosol)
   Genes: 457395.6.peg.1083 or 457395.6.peg.2322 or 457395.6.peg.2701 or 457395.6.peg.3388 or 457395.6.peg.3836 or 457395.6.peg.685 or 457395.6.peg.685

5. Hydrolysis of L-alanyl-L-histidine (ALAHIS1c)
   L-alanyl-L-histidine + H2O <-> L-alanine + L-histidine  (cytosol)
   Genes: 457395.6.peg.1083 or 457395.6.peg.2322 or 457395.6.peg.2701 or 457395.6.peg.3388 or 457395.6.peg.3836 or 457395.6.peg.685 or 457395.6.peg.685

6. Hydrolysis of L-alanyl-L-leucine (ALALEU1c)
   L-alanyl-L-leucine + H2O <-> L-alanine + L-leucine  (cytosol)
   Genes: 457395.6.peg.1083 or 457395.6.peg.2322 or 457395.6.peg.2701 or 457395.6.peg.3388 or 457395.6.peg.3836 or 457395.6.peg.685 or 457395.6.peg.685

7. Hydrolysis of L-alanyl-L-threonine (ALATHR1c)
   L-alanyl-L-threonine + H2O <-> L-alanine + L-threonine  (cytosol)
   Genes: 457395.6.peg.1083 or 457395.6.peg.2322 or 457395.6.peg.2701 or 457395.6.peg.3388 or 457395.6.peg.3836 or 457395.6.peg.685 or 457395.6.peg.685

8. Hydrolysis of L-methionyl-L-alanine (METALA1c)
   H2O + L-methionyl-L-alanine <-> L-alanine + L-methionine  (cytosol)
   Genes: 457395.6.peg.1083 or 457395.6.peg.2322 or 457395.6.peg.2701 or 457395.6.peg.3388 or 457395.6.peg.3836 or 457395.6.peg.685 or 457395.6.peg.685

9. Hydrolysis of Glycyl-L-methionine (GLYMET1c)
   Glycyl-L-methionine + H2O <-> Glycine + L-methionine  (cytosol)
   Genes: 457395.6.peg.1083 or 457395.6.peg.2322 or 457395.6.peg.2701 or 457395.6.peg.3388 or 457395.6.peg.3836 or 457395.6.peg.685 or 457395.6.peg.685

10. Hydrolysis of Glycyl-L-asparagine (GLYASN1c)
   Glycyl-L-asparagine + H2O <-> L-asparagine + Glycine  (cytosol)
   Genes: 457395.6.peg.1083 or 457395.6.peg.2322 or 457395.6.peg.2701 or 457395.6.peg.3388 or 457395.6.peg.3836 or 457395.6.peg.685 or 457395.6.peg.685

11. Hydrolysis of Glycyl-L-aspartate (GLYASP1c)
   Glycyl-L-aspartate + H2O <-> L-aspartate(1-) + Glycine  (cytosol)
   Genes: 457395.6.peg.1083 or 457395.6.peg.2322 or 457395.6.peg.2701 or 457395.6.peg.3388 or 457395.6.peg.3836 or 457395.6.peg.685 or 457395.6.peg.685

12. Hydrolysis of Glycyl-L-glutamine (GLYGLN1c)
   Glycyl-L-glutamine + H2O <-> L-glutamine + Glycine  (cytosol)
   Genes: 457395.6.peg.1083 or 457395.6.peg.2322 or 457395.6.peg.2701 or 457395.6.peg.3388 or 457395.6.peg.3836 or 457395.6.peg.685 or 457395.6.peg.685

13. Hydrolysis of Glycyl-L-glutamate (GLYGLU1c)
   Glycyl-L-glutamate + H2O <-> L-glutamate(1-) + Glycine  (cytosol)
   Genes: 457395.6.peg.1083 or 457395.6.peg.2322 or 457395.6.peg.2701 or 457395.6.peg.3388 or 457395.6.peg.3836 or 457395.6.peg.685 or 457395.6.peg.685

14. Hydrolysis of Glycylleucine (GLYLEUHYDROc), EC 3.4.11.2
   Glycylleucine + H2O <-> Glycine + L-leucine  (cytosol)
   Genes: 457395.6.peg.1083 or 457395.6.peg.2322 or 457395.6.peg.2701 or 457395.6.peg.3388 or 457395.6.peg.3836 or 457395.6.peg.685 or 457395.6.peg.685

15. Hydrolysis of Glycylphenylalanine (GLYPHEHYc), EC 3.4.11.2, 3.4.13
   Glycylphenylalanine + H2O <-> Glycine + L-phenylalanine  (cytosol)
   Genes: 457395.6.peg.1083 or 457395.6.peg.2322 or 457395.6.peg.2701 or 457395.6.peg.3388 or 457395.6.peg.3836 or 457395.6.peg.685 or 457395.6.peg.685

16. Hydrolysis of Prolylglycine (GLYPROPRO1c), EC 3.4.13.18
   Glycylproline + H2O <-> Glycine + L-proline  (cytosol)
   Genes: 457395.6.peg.1083 or 457395.6.peg.2322 or 457395.6.peg.2701 or 457395.6.peg.3388 or 457395.6.peg.3836 or 457395.6.peg.685 or 457395.6.peg.685

17. Hydrolysis of Glycyl-L-tyrosine (GLYTYR1c)
   Glycyl-L-tyrosine + H2O <-> Glycine + L-tyrosine  (cytosol)
   Genes: 457395.6.peg.1083 or 457395.6.peg.2322 or 457395.6.peg.2701 or 457395.6.peg.3388 or 457395.6.peg.3836 or 457395.6.peg.685 or 457395.6.peg.685

18. Gly-Cys aminopeptidase (AMPTASEGC)
   Gly-Cys + H2O -> L-cysteine + Glycine  (cytosol)
   Genes: 457395.6.peg.1083 or 457395.6.peg.2322 or 457395.6.peg.2701 or 457395.6.peg.3388 or 457395.6.peg.3836 or 457395.6.peg.685 or 457395.6.peg.685